Cardiolipin Biosynthesis CL(i-13:0/i-12:0/a-13:0/18:2(9Z,11Z)) (SMP0056903, PW057824)

Organism: Homo sapiens
Category: Disease

Summary:
Cardiolipin (CL) is an important component of the inner mitochondrial membrane where it constitutes about 20% of the total lipid composition. It is essential for the optimal function of numerous enzymes that are involved in mitochondrial energy metabolism. (Wikipedia) Cardiolipin biosynthesis occurs mainly in the mitochondria, but there also exists an alternative synthesis route for CDP-diacylglycerol that takes place in the endoplasmic reticulum. This second route may supplement this pathway. All membrane-localized enzymes are coloured dark green in the image. First, dihydroxyacetone phosphate (or glycerone phosphate) from glycolysis is used by the cytosolic enzyme glycerol-3-phosphate dehydrogenase [NAD(+)] to synthesize sn-glycerol 3-phosphate. Second, the mitochondrial outer membrane enzyme glycerol-3-phosphate acyltransferase esterifies an acyl-group to the sn-1 position of sn-glycerol 3-phosphate to form 1-acyl-sn-glycerol 3-phosphate (lysophosphatidic acid or LPA). Third, the enzyme 1-acyl-sn-glycerol-3-phosphate acyltransferase converts LPA into phosphatidic acid (PA or 1,2-diacyl-sn-glycerol 3-phosphate) by esterifying an acyl-group to the sn-2 position of the glycerol backbone. PA is then transferred to the inner mitochondrial membrane to continue cardiolipin synthesis. Fourth, magnesium-dependent phosphatidate cytidylyltransferase catalyzes the conversion of PA into CDP-diacylglycerol. Fifth, CDP-diacylglycerol--glycerol-3-phosphate 3-phosphatidyltransferase synthesizes phosphatidylglycerophosphate (PGP). Sixth, phosphatidylglycerophosphatase and protein-tyrosine phosphatase dephosphorylates PGP to form phosphatidylglycerol (PG). Last, cardiolipin synthase catalyzes the synthesis of cardiolipin by transferring a phosphatidyl group from a second CDP-diacylglycerol to PG. It requires a divalent metal cation cofactor. Newly synthesized cardiolipins undergo remodeling, a process carried out by the enzyme tafazzin. A mutated tafazzin gene disrupts this post-synthetic remodeling and causes Barth syndrome (BTHS), an X-linked human disease (PMID: 16973164). BTHS patients seem to lack acyl specificity and consequently, many potential cardiolipin species can exist (PMID: 16226238).

Reactions and transport:
1. NADH + Dihydroxyacetone phosphate + Hydrogen Ion => NAD + Glycerol 3-phosphate; catalyst: Glycerol-3-phosphate dehydrogenase [NAD(+)], cytoplasmic (GPD1)
2. Isotridecanoyl-CoA + Glycerol 3-phosphate => Coenzyme A + LPA(i-13:0/0:0); catalyst: Glycerol-3-phosphate acyltransferase 1, mitochondrial (GPAM)
3. LPA(i-13:0/0:0) + Isododecanoyl-CoA => Coenzyme A + PA(i-13:0/i-12:0); catalyst: 1-acyl-sn-glycerol-3-phosphate acyltransferase epsilon (AGPAT5)
4. Cytidine triphosphate + PA(i-13:0/i-12:0) => CDP-DG(i-13:0/i-12:0) + Pyrophosphate; catalyst: Phosphatidate cytidylyltransferase 2 (CDS2); EC 2.7.7.41
5. CDP-DG(i-13:0/i-12:0) + Glycerol 3-phosphate => Cytidine monophosphate + PGP(i-13:0/i-12:0); catalyst: CDP-diacylglycerol--glycerol-3-phosphate 3-phosphatidyltransferase, mitochondrial (PGS1); EC 2.7.8.5
6. Water + PGP(i-13:0/i-12:0) => PG(i-13:0/i-12:0) + Phosphate; catalyst: Phosphatidylglycerophosphatase and protein-tyrosine phosphatase 1 (PTPMT1)
7. CDP-DG(a-13:0/18:2(9Z,11Z)) + PG(i-13:0/i-12:0) => Cytidine monophosphate + CL(i-13:0/i-12:0/a-13:0/18:2(9Z,11Z)); catalyst: Cardiolipin synthase (CRLS1)

Linked pathways:
Glycolysis via Dihydroxyacetone phosphate

Proteins:
Phosphatidate cytidylyltransferase 2 (CDS2, O95674); Cardiolipin synthase (CRLS1, Q9UJA2); CDP-diacylglycerol--glycerol-3-phosphate 3-phosphatidyltransferase, mitochondrial (PGS1, Q32NB8); Glycerol-3-phosphate acyltransferase 1, mitochondrial (GPAM, Q9HCL2); Glycerol-3-phosphate dehydrogenase [NAD(+)], cytoplasmic (GPD1, P21695); Phosphatidylglycerophosphatase and protein-tyrosine phosphatase 1 (PTPMT1, Q8WUK0); 1-acyl-sn-glycerol-3-phosphate acyltransferase epsilon (AGPAT5, Q9NUQ2)

Metabolites:
CDP-DG(a-13:0/18:2(9Z,11Z)); CDP-DG(i-13:0/i-12:0); CL(i-13:0/i-12:0/a-13:0/18:2(9Z,11Z)); Coenzyme A; Cytidine monophosphate; Cytidine triphosphate; Dihydroxyacetone phosphate; Glycerol 3-phosphate; Hydrogen Ion; Isododecanoyl-CoA; Isotridecanoyl-CoA; LPA(i-13:0/0:0); NAD; NADH; PA(i-13:0/i-12:0); PG(i-13:0/i-12:0); PGP(i-13:0/i-12:0); Phosphate; Pyrophosphate; Water

References:
PMID 16678169, PMID 21173190, PMID 22409430, PMID 18238778, PMID 16460752, PMID 24549054, PMID 7772607, PMID 14702039, PMID 17974005